bin10.mdl (vicru93/Community-scale-metabolic-modelling-in-AD): Cofactor and Prosthetic Group Biosynthesis
Organism: an organism or community that the file does not name
7 reactions.
The model file names no subsystems; reactions are grouped by the subsystem or pathway that their identifiers have in BiGG, VMH, KEGG or MetaCyc, so a group may be only a fragment of its pathway.

1. O-Succinylbenzoyl-CoA 1,4-dihydroxy-2-naphthoate-lyase (rxn02898_c0), EC 4.1.3.36
   Succinylbenzoyl-CoA → CoA + 1-4-Dihydroxy-2-naphthoate  (cytosol)

2. 2-octaprenyl-6-methoxyphenol hydroxylase (anaerobic) (rxn09043_c0)
   2-Octaprenyl-6-methoxyphenol + 3 H2O + 2 ATP + NAD → 2-Octaprenyl-6-methoxy-1,4-benzoquinol + NADH + 2 ADP + 2 Phosphate + 3 H+  (cytosol)

3. 2C-methyl-D-erythritol 2,4 cyclodiphosphate dehydratase (rxn05293_c0)
   NADH + H+ + 2-C-methyl-D-erythritol2-4-cyclodiphosphate → H2O + NAD + 1-Hydroxy-2-methyl-2-butenyl 4-diphosphate  (cytosol)

4. protoporphyrinogen oxidase (anaerobic) (rxn09180_c0), EC 1.3.3.4
   ProtoporphyrinogenIX + 3 Fumarate → Protoporphyrin + 3 Succinate  (cytosol)

5. S-adenosylmethione:2-demethylmenaquinone methyltransferase (rxn10094_c0)
   S-Adenosyl-L-methionine + 2-Demethylmenaquinone 8 → S-Adenosyl-homocysteine + H+ + Menaquinone 8  (cytosol)

6. 2-Octaprenyl-3-methyl-6-methoxy-1,4-benzoquinol hydroxylase (anaerobic) (rxn09041_c0)
   2-Octaprenyl3-methyl-6-methoxy- 1,4-benzoquinol + 3 H2O + 2 ATP + NAD → NADH + 2 ADP + 2 Phosphate + 3 H+ + 2-Octaprenyl-3-methyl-5-hydroxy-6-methoxy-1,4-benzoquinol  (cytosol)

7. 2-Octaprenylphenol hydroxylase (anaerobic) (rxn09045_c0)
   2-Octaprenylphenol + 3 H2O + 2 ATP + NAD → 2-Octaprenyl-6-hydroxyphenol + NADH + 2 ADP + 2 Phosphate + 3 H+  (cytosol)